Transport, Inner Membrane in an organism or community that the file does not name (part 2 of 3)
Subsystem of SRR9220050.asm1 (Gibbons-Lab/2021_microbiome_course_data), a genome-scale metabolic model of an organism or community that the file does not name. It holds 404 reactions and 331 genes.
The model file names no subsystems; reactions are grouped by the subsystem or pathway that their identifiers have in BiGG, VMH, KEGG or MetaCyc, so a group may be only a fragment of its pathway.

reaction | equation | compartment | EC | gene rule | PMID
D-galactose transport in via proton symport (periplasm) | D-Galactose [periplasm] + H+ [periplasm] => D-Galactose [cytosol] + H+ [cytosol] | several | - | k141_30_30 | -
D-Glucosamine 6-phosphate transport via phosphate antiport (periplasm) | D-Glucosamine 6-phosphate [periplasm] + 2 Phosphate [cytosol] => D-Glucosamine 6-phosphate [cytosol] + 2 Phosphate [periplasm] | several | - | k141_152_21 | -
D-gluconate transport via proton symport, reversible (periplasm) | D-Gluconate [periplasm] + H+ [periplasm] => D-Gluconate [cytosol] + H+ [cytosol] | several | - | k141_123_11 or k141_212_73 or k141_212_96 | -
D-glucarate transport via proton symport, reversible (periplasm) | D-Glucarate [periplasm] + H+ [periplasm] => D-Glucarate [cytosol] + H+ [cytosol] | several | - | k141_126_61 or k141_293_87 or k141_40_8 or k141_85_29 | -
D-glucuronate transport via proton symport, reversible (periplasm) | D-Glucuronate [periplasm] + H+ [periplasm] => D-Glucuronate [cytosol] + H+ [cytosol] | several | - | k141_18_11 or k141_272_5 or (k141_30_15 and k141_30_17) | -
D-glucose transport via ABC system (periplasm) | ATP [cytosol] + D-Glucose [periplasm] + H2O [cytosol] => ADP [cytosol] + D-Glucose [cytosol] + H+ [cytosol] + Phosphate [cytosol] | several | 3.6.3.17 | (k141_212_108 and k141_212_109) or (k141_194_16 and k141_194_17 and k141_194_18) | -
D-glucose transport in via proton symport (periplasm) | D-Glucose [periplasm] + H+ [periplasm] => D-Glucose [cytosol] + H+ [cytosol] | several | - | k141_291_40 or k141_30_30 | -
L-glutamine transport via ABC system (periplasm) | ATP [cytosol] + L-Glutamine [periplasm] + H2O [cytosol] => ADP [cytosol] + L-Glutamine [cytosol] + H+ [cytosol] + Phosphate [cytosol] | several | 3.6.3.21 | (k141_121_221 and k141_33_1) or (k141_184_71 and k141_184_72 and k141_184_73) | -
L-glutamate transport via ABC system (periplasm) | ATP [cytosol] + L-Glutamate [periplasm] + H2O [cytosol] => ADP [cytosol] + L-Glutamate [cytosol] + H+ [cytosol] + Phosphate [cytosol] | several | 3.6.3.21 | (k141_274_16 and k141_274_17 and k141_274_18 and k141_274_19) or (k141_33_1 and k141_33_2 and k141_33_3 and k141_33_4) | -
4-aminobutyrate/glutamate antiport (periplasm) | 4-Aminobutanoate [cytosol] + L-Glutamate [periplasm] <=> 4-Aminobutanoate [periplasm] + L-Glutamate [cytosol] | several | - | k141_43_2 | -
4-aminobutyrate transport in via proton symport (periplasm) | 4-Aminobutanoate [periplasm] + H+ [periplasm] => 4-Aminobutanoate [cytosol] + H+ [cytosol] | several | - | k141_54_6 | -
L-glutamate transport via proton symport, reversible (periplasm) | L-Glutamate [periplasm] + H+ [periplasm] => L-Glutamate [cytosol] + H+ [cytosol] | several | - | k141_30_15 or k141_53_127 | -
Na+/glutamate symport (periplasm) | L-Glutamate [periplasm] + Sodium [periplasm] => L-Glutamate [cytosol] + Sodium [cytosol] | several | - | k141_284_12 or k141_30_15 | -
Glyceraldehyde facilitated diffusion (periplasm) | D-Glyceraldehyde [periplasm] <=> D-Glyceraldehyde [cytosol] | several | - | k141_18_29 | -
Glycine betaine transport via ABC system (periplasm) | ATP [cytosol] + Glycine betaine [periplasm] + H2O [cytosol] => ADP [cytosol] + Glycine betaine [cytosol] + H+ [cytosol] + Phosphate [cytosol] | several | - | (k141_54_22 and k141_54_23) or (k141_66_13 and k141_66_14) or (k141_54_22 and k141_54_23 and k141_54_24) or (k141_66_13 and k141_66_14 and k141_66_15) or (k141_66_13 and k141_66_14 and k141_66_15 and k141_66_16) | -
Glycine betaine transport via proton symport (periplasm) | Glycine betaine [periplasm] + H+ [periplasm] => Glycine betaine [cytosol] + H+ [cytosol] | several | - | k141_121_109 or k141_53_90 | -
Betaine transport  sodium symport | Glycine betaine [periplasm] + Sodium [periplasm] => Glycine betaine [cytosol] + Sodium [cytosol] | several | - | k141_224_2 | -
Sn-Glycerol 2-phosphate transport via ABC system (periplasm) | ATP [cytosol] + Glycerol 2-phosphate [periplasm] + H2O [cytosol] => ADP [cytosol] + Glycerol 2-phosphate [cytosol] + H+ [cytosol] + Phosphate [cytosol] | several | - | k141_212_108 and k141_212_109 and k141_212_110 and k141_212_111 | -
Sn-Glycerol 3-phosphate transport via ABC system (periplasm) | ATP [cytosol] + Glycerol 3-phosphate [periplasm] + H2O [cytosol] => ADP [cytosol] + Glycerol 3-phosphate [cytosol] + H+ [cytosol] + Phosphate [cytosol] | several | 3.6.3.20 | k141_212_108 and k141_212_109 and k141_212_110 and k141_212_111 | -
Glycerol-3-phosphate : phosphate antiporter (periplasm) | Glycerol 3-phosphate [periplasm] + Phosphate [cytosol] => Glycerol 3-phosphate [cytosol] + Phosphate [periplasm] | several | - | k141_126_54 | -
D-glycerate transport via proton symport, reversible (periplasm) | (R)-Glycerate [periplasm] + H+ [periplasm] => (R)-Glycerate [cytosol] + H+ [cytosol] | several | - | k141_293_87 or k141_85_29 | -
Glycolate transport via proton symport, reversible (periplasm) | Glycolate [periplasm] + H+ [periplasm] => Glycolate [cytosol] + H+ [cytosol] | several | - | k141_284_60 or k141_49_42 | -
Glycolate transport via sodium symport (periplasm) | Glycolate [periplasm] + Sodium [periplasm] => Glycolate [cytosol] + Sodium [cytosol] | several | - | k141_53_137 | -
Glycerol transport via channel (periplasm) | Glycerol [cytosol] <=> Glycerol [periplasm] | several | - | k141_18_29 (can also be spontaneous) | -
Guanine transport in via proton symport (periplasm) | Guanine [periplasm] + H+ [periplasm] => Guanine [cytosol] + H+ [cytosol] | several | - | k141_152_19 or k141_284_11 or k141_29_33 | -
Guanine transport via diffusion (periplasm) | Guanine [periplasm] <=> Guanine [cytosol] | several | - | k141_284_11 or k141_68_1 | -
H2O transport via diffusion (periplasm) | H2O [periplasm] <=> H2O [cytosol] | several | - | k141_156_26 (can also be spontaneous) | -
H2s transport (periplasm) | Hydrogen sulfide [cytosol] => Hydrogen sulfide [periplasm] | several | - | none (spontaneous) | -
Hydrogen transport diffusion (periplasm) | Hydrogen [periplasm] <=> Hydrogen [cytosol] | several | - | (k141_126_96 and k141_234_154) (can also be spontaneous) | -
S 3 Hydroxyacetylthio acid transport diffusion C40   periplasm | 3 Hydroxy 4 acetylthiobutanoic acid [periplasm] <=> 3 Hydroxy 4 acetylthiobutanoic acid [cytosol] | several | - | - | -
3-hydroxycinnamic acid transport via proton symport, reversible (periplasm) | 3-hydroxycinnamic acid [periplasm] + H+ [periplasm] => 3-hydroxycinnamic acid [cytosol] + H+ [cytosol] | several | - | k141_281_12 | -
Hexanoate transport via proton symport, reversible (periplasm) | H+ [periplasm] + Hexanoate (n-C6:0) [periplasm] => H+ [cytosol] + Hexanoate (n-C6:0) [cytosol] | several | - | k141_126_33 | -
L-histidine transport via ABC system (periplasm) | ATP [cytosol] + H2O [cytosol] + L-Histidine [periplasm] => ADP [cytosol] + H+ [cytosol] + L-Histidine [cytosol] + Phosphate [cytosol] | several | 3.6.3.21 | (k141_212_113 and k141_212_114 and k141_212_115) or (k141_126_121 and k141_126_122 and k141_126_123 and k141_126_124) or (k141_33_1 and k141_33_2 and k141_33_3 and k141_33_4) | -
L-histidine reversible transport via proton symport (periplasm) | H+ [periplasm] + L-Histidine [periplasm] => H+ [cytosol] + L-Histidine [cytosol] | several | - | k141_212_132 or k141_304_2 | -
L-homoserineserine efflux via proton symport | H+ [periplasm] + L-Homoserine [cytosol] => H+ [cytosol] + L-Homoserine [periplasm] | several | - | k141_109_56 or k141_184_69 | -
3-(3-hydroxyphenyl)propionate transport via proton symport, reversible (periplasm) | 3-(3-hydroxy-phenyl)propionate [periplasm] + H+ [periplasm] => 3-(3-hydroxy-phenyl)propionate [cytosol] + H+ [cytosol] | several | - | k141_281_12 | -
Hypoxanthine transport in via proton symport (periplasm) | H+ [periplasm] + Hypoxanthine [periplasm] => H+ [cytosol] + Hypoxanthine [cytosol] | several | - | k141_152_19 or k141_29_33 | -
Hypoxanthine transport (periplasm) | Hypoxanthine [periplasm] <=> Hypoxanthine [cytosol] | several | - | k141_68_1 | -
Citrate transport via sodium symport  periplasm | Isocitrate [periplasm] + Sodium [periplasm] => Isocitrate [cytosol] + Sodium [cytosol] | several | - | k141_109_73 | -
Isocitrate transport in via proton symport | H+ [periplasm] + Isocitrate [periplasm] => H+ [cytosol] + Isocitrate [cytosol] | several | - | k141_180_24 | -
Isocitrate transport periplasm | Isocitrate [periplasm] => Isocitrate [cytosol] | several | - | k141_109_73 | -
L-idonate transport via proton symport, reversible (periplasm) | H+ [periplasm] + L-Idonate [periplasm] => H+ [cytosol] + L-Idonate [cytosol] | several | 3.6.3 | k141_212_73 | -
Indole transport via proton symport, irreversible (periplasm) | H+ [periplasm] + Indole [periplasm] => H+ [cytosol] + Indole [cytosol] | several | - | k141_282_17 or (k141_132_19 and k141_282_17) or (k141_146_2 and k141_282_18) or (k141_146_2 and k141_67_41) or (k141_146_1 and k141_146_2 and k141_67_41) | -
Indole transport via proton symport, reversible (periplasm) | H+ [periplasm] + Indole [periplasm] => H+ [cytosol] + Indole [cytosol] | several | - | k141_91_60 | -
Na+/myo-inositol symporter (periplasm) | Myo-Inositol [periplasm] + Sodium [periplasm] => Myo-Inositol [cytosol] + Sodium [cytosol] | several | - | k141_152_37 | -
Isethionate transport via ABC system (periplasm) | ATP [cytosol] + H2O [cytosol] + Isethionic acid [periplasm] => ADP [cytosol] + H+ [cytosol] + Isethionic acid [cytosol] + Phosphate [cytosol] | several | - | k141_25_28 or k141_281_21 or (k141_25_25 and k141_25_28) or (k141_281_21 and k141_281_22) or (k141_25_25 and k141_25_26 and k141_25_28) or (k141_281_20 and k141_281_21 and k141_281_22) | -
L-alanyl-D-glutamate transport in via proton symport (periplasm) | L-alanine-D-glutamate [periplasm] + H+ [periplasm] => L-alanine-D-glutamate [cytosol] + H+ [cytosol] | several | - | k141_212_161 or k141_254_62 or k141_274_54 or k141_53_70 | -
L-alanyl-L-glutamate transport in via proton symport (periplasm) | L-alanine-L-glutamate [periplasm] + H+ [periplasm] => L-alanine-L-glutamate [cytosol] + H+ [cytosol] | several | - | k141_212_161 or k141_254_62 or k141_274_54 or k141_53_70 | -
Lipoate transport via proton symport (periplasm) | H+ [periplasm] + Lipoate [periplasm] => H+ [cytosol] + Lipoate [cytosol] | several | - | - | -
L-Lyxose transport via proton symport (periplasm) | H+ [periplasm] + L-Lyxose [periplasm] => H+ [cytosol] + L-Lyxose [cytosol] | several | - | k141_18_8 | -
L-lactate reversible transport via proton symport (periplasm) | H+ [periplasm] + L-Lactate [periplasm] => H+ [cytosol] + L-Lactate [cytosol] | several | - | k141_284_60 or k141_49_42 | -
D-Malate transport via proton symport (2 H) (periplasm) | 2 H+ [periplasm] + D-Malate [periplasm] => 2 H+ [cytosol] + D-Malate [cytosol] | several | - | k141_288_8 | -
Maltohexaose transport via ABC system (periplasm) | ATP [cytosol] + H2O [cytosol] + Maltohexaose [periplasm] => ADP [cytosol] + H+ [cytosol] + Maltohexaose [cytosol] + Phosphate [cytosol] | several | - | k141_259_10 and k141_259_11 and k141_259_8 and k141_259_9 | -
Maltopentaose transport via ABC system (periplasm) | ATP [cytosol] + H2O [cytosol] + Maltopentaose [periplasm] => ADP [cytosol] + H+ [cytosol] + Maltopentaose [cytosol] + Phosphate [cytosol] | several | - | k141_259_10 and k141_259_11 and k141_259_8 and k141_259_9 | -
Maltotriose transport via ABC system (periplasm) | ATP [cytosol] + H2O [cytosol] + Maltotriose [periplasm] => ADP [cytosol] + H+ [cytosol] + Maltotriose [cytosol] + Phosphate [cytosol] | several | 3.6.3 | k141_259_10 and k141_259_11 and k141_259_8 and k141_259_9 | -
Maltotetraose transport via ABC system (periplasm) | ATP [cytosol] + H2O [cytosol] + Maltotetraose [periplasm] => ADP [cytosol] + H+ [cytosol] + Maltotetraose [cytosol] + Phosphate [cytosol] | several | 3.6.3 | k141_259_10 and k141_259_11 and k141_259_8 and k141_259_9 | -
Maltose transport via ABC system (periplasm) | ATP [cytosol] + H2O [cytosol] + Maltose [periplasm] => ADP [cytosol] + H+ [cytosol] + Maltose [cytosol] + Phosphate [cytosol] | several | 3.6.3.19 | k141_259_10 and k141_259_11 and k141_259_8 and k141_259_9 | -
Malate transport via proton symport (2 H) (periplasm) | 2 H+ [periplasm] + L-Malate [periplasm] => 2 H+ [cytosol] + L-Malate [cytosol] | several | - | k141_288_8 | -
Malate transport via proton symport (3 H) (periplasm) | 3 H+ [periplasm] + L-Malate [periplasm] => 3 H+ [cytosol] + L-Malate [cytosol] | several | - | k141_53_63 or k141_53_78 | -
Mannose-6-phosphate transport via phosphate antiport (periplasm) | D-Mannose 6-phosphate [periplasm] + 2 Phosphate [cytosol] => D-Mannose 6-phosphate [cytosol] + 2 Phosphate [periplasm] | several | - | k141_152_21 | -
Methanol reversible transport via diffusion (periplasm) | Methanol [periplasm] <=> Methanol [cytosol] | several | - | none (spontaneous) | -
D-methionine transport via ABC system (periplasm) | ATP [cytosol] + H2O [cytosol] + D-Methionine [periplasm] => ADP [cytosol] + H+ [cytosol] + D-Methionine [cytosol] + Phosphate [cytosol] | several | - | (k141_122_14 and k141_122_15) or (k141_122_13 and k141_122_14 and k141_122_15) | -
1-O-methyl-Beta-D-glucuronate transport via proton symport (periplasm) | H+ [periplasm] + 1-O-methyl-Beta-D-glucuronate [periplasm] => H+ [cytosol] + 1-O-methyl-Beta-D-glucuronate [cytosol] | several | - | k141_254_82 | -
L-methionine S-oxide transport via ABC system (periplasm) | ATP [cytosol] + H2O [cytosol] + L-Methionine Sulfoxide [periplasm] => ADP [cytosol] + H+ [cytosol] + L-Methionine Sulfoxide [cytosol] + Phosphate [cytosol] | several | - | - | -
L-methionine R-oxide transport via ABC system (periplasm) | ATP [cytosol] + H2O [cytosol] + L-methionine-R-sulfoxide [periplasm] => ADP [cytosol] + H+ [cytosol] + L-methionine-R-sulfoxide [cytosol] + Phosphate [cytosol] | several | - | - | -
Magnesium transport in via proton symport (periplasm) | H+ [periplasm] + Magnesium [periplasm] => H+ [cytosol] + Magnesium [cytosol] | several | - | k141_109_50 | -
S-methylmethionine permease (periplasm) | H+ [periplasm] + S-Methyl-L-methionine [periplasm] => H+ [cytosol] + S-Methyl-L-methionine [cytosol] | several | - | k141_194_25 | -
Methanesulfonate transport via ABC system (periplasm) | ATP [cytosol] + H2O [cytosol] + Methanesulfonate [periplasm] => ADP [cytosol] + H+ [cytosol] + Methanesulfonate [cytosol] + Phosphate [cytosol] | several | - | k141_25_28 or k141_281_21 or (k141_25_25 and k141_25_28) or (k141_281_21 and k141_281_22) or (k141_25_25 and k141_25_26 and k141_25_28) or (k141_281_20 and k141_281_21 and k141_281_22) | -
Passive diffusion | M-Xylene [periplasm] <=> M-Xylene [cytosol] | several | - | - | -
Nicotinic acid transport via proton symport  periplasm | H+ [periplasm] + Nicotinate [periplasm] => H+ [cytosol] + Nicotinate [cytosol] | several | - | k141_126_61 | -
Ammonia transport out via proton antiport | H+ [periplasm] + Ammonium [cytosol] => H+ [cytosol] + Ammonium [periplasm] | several | - | k141_24_25 | -
NMN permease (periplasm) | NMN [periplasm] => NMN [cytosol] | several | - | k141_184_131 | -
Nitrate transport via ABC system (periplasm) | ATP [cytosol] + H2O [cytosol] + Nitrate [periplasm] => ADP [cytosol] + H+ [cytosol] + Nitrate [cytosol] + Phosphate [cytosol] | several | 3.6.3.26 | k141_25_25 or (k141_25_26 and k141_281_21) or (k141_281_21 and k141_281_22) | -
Nitrate transport in via proton symport (periplasm) | H+ [periplasm] + Nitrate [periplasm] => H+ [cytosol] + Nitrate [cytosol] | several | - | k141_111_5 | -
Oxaloacetate transport via proton symport 2 H  periplasm | 2 H+ [periplasm] + Oxaloacetate [periplasm] => 2 H+ [cytosol] + Oxaloacetate [cytosol] | several | - | k141_288_8 | -
Orotate transport via proton symport (2 H) (periplasm) | 2 H+ [periplasm] + Orotate [periplasm] => 2 H+ [cytosol] + Orotate [cytosol] | several | - | k141_288_8 | -
Phosphatidate transport via ABC system (n-C12:0, periplasm) | ATP [cytosol] + H2O [cytosol] + 1,2-didodecanoyl-sn-glycerol 3-phosphate [cytosol] => ADP [cytosol] + H+ [cytosol] + 1,2-didodecanoyl-sn-glycerol 3-phosphate [periplasm] + Phosphate [cytosol] | several | - | k141_25_6 | -
Phosphatidate transport via ABC system (n-C14:0, periplasm) | ATP [cytosol] + H2O [cytosol] + 1,2-ditetradecanoyl-sn-glycerol 3-phosphate [cytosol] => ADP [cytosol] + H+ [cytosol] + 1,2-ditetradecanoyl-sn-glycerol 3-phosphate [periplasm] + Phosphate [cytosol] | several | - | k141_25_6 | -
Phosphatidate transport via ABC system (n-C14:1, periplasm) | ATP [cytosol] + H2O [cytosol] + 1,2-ditetradec-7-enoyl-sn-glycerol 3-phosphate [cytosol] => ADP [cytosol] + H+ [cytosol] + 1,2-ditetradec-7-enoyl-sn-glycerol 3-phosphate [periplasm] + Phosphate [cytosol] | several | - | k141_25_6 | -
Phosphatidate transport via ABC system (n-C16:0, periplasm) | ATP [cytosol] + H2O [cytosol] + 1,2-dihexadecanoyl-sn-glycerol 3-phosphate [cytosol] => ADP [cytosol] + H+ [cytosol] + 1,2-dihexadecanoyl-sn-glycerol 3-phosphate [periplasm] + Phosphate [cytosol] | several | - | k141_25_6 | -
Phosphatidate transport via ABC system (n-C16:1, periplasm) | ATP [cytosol] + H2O [cytosol] + 1,2-dihexadec-9-enoyl-sn-glycerol 3-phosphate [cytosol] => ADP [cytosol] + H+ [cytosol] + 1,2-dihexadec-9-enoyl-sn-glycerol 3-phosphate [periplasm] + Phosphate [cytosol] | several | - | k141_25_6 | -
Phosphatidate transport via ABC system (n-C18:0, periplasm) | ATP [cytosol] + H2O [cytosol] + 1,2-dioctadecanoyl-sn-glycerol 3-phosphate [cytosol] => ADP [cytosol] + H+ [cytosol] + 1,2-dioctadecanoyl-sn-glycerol 3-phosphate [periplasm] + Phosphate [cytosol] | several | - | k141_25_6 | -
Phosphatidate transport via ABC system (n-C18:1, periplasm) | ATP [cytosol] + H2O [cytosol] + 1,2-dioctadec-11-enoyl-sn-glycerol 3-phosphate [cytosol] => ADP [cytosol] + H+ [cytosol] + 1,2-dioctadec-11-enoyl-sn-glycerol 3-phosphate [periplasm] + Phosphate [cytosol] | several | - | k141_25_6 | -
Phenylacetic acid transport via sodium symport MSF | Sodium [periplasm] + Phenylacetic acid [periplasm] <=> Sodium [cytosol] + Phenylacetic acid [cytosol] | several | - | k141_53_137 | -
Phosphatidylethanolamine transport via ABC system (n-C12:0, periplasm) | ATP [cytosol] + H2O [cytosol] + Phosphatidylethanolamine (didodecanoyl, n-C12:0) [cytosol] => ADP [cytosol] + H+ [cytosol] + Phosphatidylethanolamine (didodecanoyl, n-C12:0) [periplasm] + Phosphate [cytosol] | several | - | k141_25_6 | -
Phosphatidylethanolamine transport via ABC system (n-C14:0, periplasm) | ATP [cytosol] + H2O [cytosol] + Phosphatidylethanolamine (ditetradecanoyl, n-C14:0) [cytosol] => ADP [cytosol] + H+ [cytosol] + Phosphatidylethanolamine (ditetradecanoyl, n-C14:0) [periplasm] + Phosphate [cytosol] | several | - | k141_25_6 | -
Phosphatidylethanolamine transport via ABC system (n-C14:1, periplasm) | ATP [cytosol] + H2O [cytosol] + Phosphatidylethanolamine (ditetradec-7-enoyl, n-C14:1) [cytosol] => ADP [cytosol] + H+ [cytosol] + Phosphatidylethanolamine (ditetradec-7-enoyl, n-C14:1) [periplasm] + Phosphate [cytosol] | several | - | k141_25_6 | -
Phosphatidylethanolamine transport via ABC system (n-C16:0, periplasm) | ATP [cytosol] + H2O [cytosol] + Phosphatidylethanolamine (dihexadecanoyl, n-C16:0) [cytosol] => ADP [cytosol] + H+ [cytosol] + Phosphatidylethanolamine (dihexadecanoyl, n-C16:0) [periplasm] + Phosphate [cytosol] | several | - | k141_25_6 | -
Phosphatidylethanolamine transport via ABC system (n-C16:1, periplasm) | ATP [cytosol] + H2O [cytosol] + Phosphatidylethanolamine (dihexadec-9enoyl, n-C16:1) [cytosol] => ADP [cytosol] + H+ [cytosol] + Phosphatidylethanolamine (dihexadec-9enoyl, n-C16:1) [periplasm] + Phosphate [cytosol] | several | - | k141_25_6 | -
Phosphatidylethanolamine transport via ABC system (n-C18:0, periplasm) | ATP [cytosol] + H2O [cytosol] + Phosphatidylethanolamine (dioctadecanoyl, n-C18:0) [cytosol] => ADP [cytosol] + H+ [cytosol] + Phosphatidylethanolamine (dioctadecanoyl, n-C18:0) [periplasm] + Phosphate [cytosol] | several | - | k141_25_6 | -
Phosphatidylethanolamine transport via ABC system (n-C18:1, periplasm) | ATP [cytosol] + H2O [cytosol] + Phosphatidylethanolamine (dioctadec-11-enoyl, n-C18:1) [cytosol] => ADP [cytosol] + H+ [cytosol] + Phosphatidylethanolamine (dioctadec-11-enoyl, n-C18:1) [periplasm] + Phosphate [cytosol] | several | - | k141_25_6 | -
Phosphoenolpyruvate phosphate antiporter periplasm | Phosphoenolpyruvate [periplasm] + Phosphate [cytosol] => Phosphoenolpyruvate [cytosol] + Phosphate [periplasm] | several | - | k141_126_54 | -
N-Acetyl-D-glucosamine transport via PEP:Pyr PTS  (periplasm) | N-Acetyl-D-glucosamine [periplasm] + Phosphoenolpyruvate [cytosol] => N-Acetyl-D-glucosamine 6-phosphate [cytosol] + Pyruvate [cytosol] | several | - | (k141_189_47 and k141_274_33) or (k141_189_47 and k141_189_48 and k141_274_33) or (k141_189_47 and k141_189_49 and k141_234_44) or (k141_189_47 and k141_189_48 and k141_189_49 and k141_234_44) | -
N-acetyl-D-mannosamine transport via PTS  (periplasm) | N-Acetyl-D-mannosamine [periplasm] + Phosphoenolpyruvate [cytosol] => N-Acetyl-D-mannosamine 6-phosphate [cytosol] + Pyruvate [cytosol] | several | - | (k141_121_126 and k141_121_127 and k141_121_128 and k141_189_47) or (k141_121_126 and k141_121_127 and k141_121_128 and k141_189_47 and k141_189_48) | -
N-acetylmuramate transport via PEP:Pyr PTS (periplasm) | N-Acetylmuramate [periplasm] + Phosphoenolpyruvate [cytosol] => N-acetylmuramate 6-phosphate [cytosol] + Pyruvate [cytosol] | several | - | (k141_189_47 and k141_189_48 and k141_189_49) or (k141_189_47 and k141_189_48 and k141_189_49 and k141_189_60) | -
Arbutin transport via PEP:Pyr PTS (periplasm) | Arbutin [periplasm] + Phosphoenolpyruvate [cytosol] => Arbutin 6-phosphate [cytosol] + Pyruvate [cytosol] | several | - | (k141_189_47 and k141_189_48 and k141_54_54) or (k141_189_47 and k141_189_48 and k141_54_55) | -
L-ascorbate transport via PEP:Pyr PTS (periplasm) | L-Ascorbate [periplasm] + Phosphoenolpyruvate [cytosol] => L-ascorbate-6-phosphate [cytosol] + Pyruvate [cytosol] | several | - | (k141_189_47 and k141_189_48 and k141_53_10 and k141_53_9) or (k141_189_47 and k141_189_48 and k141_53_10 and k141_53_11 and k141_53_9) | -
Cellobiose transport via PEPPyr PTS | Cellobiose [extracellular space] + Phosphoenolpyruvate [cytosol] => 6-Phospho-beta-D-glucosyl-(1,4)-D-glucose [cytosol] + Pyruvate [cytosol] | several | - | k141_189_48 or (k141_121_46 and k141_189_48) or (k141_121_45 and k141_121_47 and k141_189_48) or (k141_189_47 and k141_189_48 and k141_54_54) or (k141_106_26 and k141_121_46 and k141_121_47 and k141_189_48) or (k141_106_28 and k141_121_45 and k141_121_46 and k141_189_48) or (k141_121_45 and k141_121_46 and k141_121_47 and k141_189_48) or (k141_121_45 and k141_121_46 and k141_121_47 and k141_189_47 and k141_189_48) | -
Chitobiose transport via PEP:Pyr PTS (periplasm) | N,N'-diacetylchitobiose [periplasm] + Phosphoenolpyruvate [cytosol] => Diacetylchitobiose-6-phosphate [cytosol] + Pyruvate [cytosol] | several | - | k141_189_48 or (k141_121_45 and k141_121_46 and k141_121_47 and k141_189_47 and k141_189_48) | -
Fructose transport via PEP:Pyr PTS (f6p generating) (periplasm) | D-Fructose [periplasm] + Phosphoenolpyruvate [cytosol] => D-Fructose 6-phosphate [cytosol] + Pyruvate [cytosol] | several | - | (k141_121_126 and k141_121_127 and k141_121_128 and k141_189_47) or (k141_121_126 and k141_121_127 and k141_121_128 and k141_189_47 and k141_189_48) | -
D-fructose transport via PEP:Pyr PTS (periplasm) | D-Fructose [periplasm] + Phosphoenolpyruvate [cytosol] => D-Fructose 1-phosphate [cytosol] + Pyruvate [cytosol] | several | - | (k141_189_48 and k141_242_23) or (k141_189_47 and k141_242_21 and k141_242_23) or (k141_189_47 and k141_189_48 and k141_242_21 and k141_242_23) | -
Galactitol transport via PEP:Pyr PTS (periplasm) | Galactitol [periplasm] + Phosphoenolpyruvate [cytosol] => Galactitol 1-phosphate [cytosol] + Pyruvate [cytosol] | several | - | (k141_124_1 and k141_189_47 and k141_189_48 and k141_195_1) or (k141_124_1 and k141_189_47 and k141_189_48 and k141_195_1 and k141_195_2) | -
D-glucosamine transport via PEP:Pyr PTS (periplasm) | D-Glucosamine [periplasm] + Phosphoenolpyruvate [cytosol] => D-Glucosamine 6-phosphate [cytosol] + Pyruvate [cytosol] | several | - | (k141_121_126 and k141_121_127 and k141_121_128 and k141_189_47) or (k141_121_126 and k141_121_127 and k141_121_128 and k141_189_47 and k141_189_48) | -
D-glucose transport via PEP:Pyr PTS (periplasm) | D-Glucose [periplasm] + Phosphoenolpyruvate [cytosol] => D-Glucose 6-phosphate [cytosol] + Pyruvate [cytosol] | several | - | (k141_189_47 and k141_189_49) or (k141_189_47 and k141_189_48 and k141_189_49) or (k141_189_47 and k141_189_49 and k141_234_44) or (k141_121_126 and k141_121_127 and k141_121_128 and k141_189_47) or (k141_189_47 and k141_189_48 and k141_189_49 and k141_234_44) or (k141_189_47 and k141_189_48 and k141_189_49 and k141_254_76) or (k141_121_126 and k141_121_127 and k141_121_128 and k141_189_47 and k141_189_48) | -
Maltose transport via PEP:Pyr PTS (periplasm) | Maltose [periplasm] + Phosphoenolpyruvate [cytosol] => Maltose 6'-phosphate [cytosol] + Pyruvate [cytosol] | several | - | (k141_189_47 and k141_189_49) or (k141_189_47 and k141_189_48 and k141_189_49) or (k141_189_47 and k141_189_48 and k141_189_49 and k141_254_76) | -
2-O-alpha-mannosyl-D-glycerate transport via PEP:Pyr PTS (periplasm) | 2(alpha-D-Mannosyl)-D-glycerate [periplasm] + Phosphoenolpyruvate [cytosol] => 2(alpha-D-Mannosyl-6-phosphate)-D-glycerate [cytosol] + Pyruvate [cytosol] | several | - | k141_189_47 and k141_189_48 and k141_242_23 | -
D-mannose transport via PEP:Pyr PTS (periplasm) | D-Mannose [periplasm] + Phosphoenolpyruvate [cytosol] => D-Mannose 6-phosphate [cytosol] + Pyruvate [cytosol] | several | - | (k141_121_126 and k141_121_127 and k141_121_128 and k141_189_47) or (k141_121_126 and k141_121_127 and k141_121_128 and k141_189_47 and k141_189_48) | -
Mannitol transport via PEP:Pyr PTS (periplasm) | D-Mannitol [periplasm] + Phosphoenolpyruvate [cytosol] => D-Mannitol 1-phosphate [cytosol] + Pyruvate [cytosol] | several | - | (k141_189_47 and k141_277_5) or (k141_189_47 and k141_189_48 and k141_277_5) or (k141_189_47 and k141_189_48 and k141_202_15 and k141_202_16) or (k141_189_47 and k141_189_48 and k141_54_41 and k141_54_42 and k141_54_43) | -
D-sorbitol transport via PEP:Pyr PTS (periplasm) | Phosphoenolpyruvate [cytosol] + D-Sorbitol [periplasm] => Pyruvate [cytosol] + D-Sorbitol 6-phosphate [cytosol] | several | - | k141_189_47 and k141_189_48 and k141_54_41 and k141_54_42 and k141_54_43 | -
Sucrose transport via PEP:Pyr  (periplasm) | Phosphoenolpyruvate [cytosol] + Sucrose [periplasm] => Pyruvate [cytosol] + Sucrose 6-phosphate [cytosol] | several | - | k141_258_11 or (k141_189_47 and k141_189_48 and k141_189_49) or (k141_189_47 and k141_189_48 and k141_189_49 and k141_189_60) | -
D Tagatose transport via PEPPyr PTS periplasm | Phosphoenolpyruvate [cytosol] + D-Tagatose [periplasm] => Pyruvate [cytosol] + D-Tagatose-1-phosphate [cytosol] | several | - | k141_189_48 and k141_242_21 and k141_242_23 | -
Trehalose transport via PEP:Pyr PTS (periplasm) | Phosphoenolpyruvate [cytosol] + Trehalose [periplasm] => Pyruvate [cytosol] + Alpha,alpha'-Trehalose 6-phosphate [cytosol] | several | 2.7.1.69 | k141_152_40 or (k141_189_47 and k141_189_48 and k141_189_49) or (k141_189_47 and k141_189_49 and k141_258_11) or (k141_189_47 and k141_189_48 and k141_189_49 and k141_258_11) | -
Phosphatidylglycerol transport via ABC system (n-C12:0, periplasm) | ATP [cytosol] + H2O [cytosol] + Phosphatidylglycerol (didodecanoyl, n-C12:0) [cytosol] => ADP [cytosol] + H+ [cytosol] + Phosphatidylglycerol (didodecanoyl, n-C12:0) [periplasm] + Phosphate [cytosol] | several | - | k141_25_6 | -
Phosphatidylglycerol transport via ABC system (n-C14:0, periplasm) | ATP [cytosol] + H2O [cytosol] + Phosphatidylglycerol (ditetradecanoyl, n-C14:0) [cytosol] => ADP [cytosol] + H+ [cytosol] + Phosphatidylglycerol (ditetradecanoyl, n-C14:0) [periplasm] + Phosphate [cytosol] | several | - | k141_25_6 | -
Phosphatidylglycerol transport via ABC system (n-C14:1, periplasm) | ATP [cytosol] + H2O [cytosol] + Phosphatidylglycerol (ditetradec-7-enoyl, n-C14:1) [cytosol] => ADP [cytosol] + H+ [cytosol] + Phosphatidylglycerol (ditetradec-7-enoyl, n-C14:1) [periplasm] + Phosphate [cytosol] | several | - | k141_25_6 | -
Phosphatidylglycerol transport via ABC system (n-C16:0, periplasm) | ATP [cytosol] + H2O [cytosol] + Phosphatidylglycerol (dihexadecanoyl, n-C16:0) [cytosol] => ADP [cytosol] + H+ [cytosol] + Phosphatidylglycerol (dihexadecanoyl, n-C16:0) [periplasm] + Phosphate [cytosol] | several | - | k141_25_6 | -
Phosphatidylglycerol transport via ABC system (n-C16:1, periplasm) | ATP [cytosol] + H2O [cytosol] + Phosphatidylglycerol (dihexadec-9-enoyl, n-C16:1) [cytosol] => ADP [cytosol] + H+ [cytosol] + Phosphatidylglycerol (dihexadec-9-enoyl, n-C16:1) [periplasm] + Phosphate [cytosol] | several | - | k141_25_6 | -
Phosphatidylglycerol transport via ABC system (n-C18:0, periplasm) | ATP [cytosol] + H2O [cytosol] + Phosphatidylglycerol (dioctadecanoyl, n-C18:0) [cytosol] => ADP [cytosol] + H+ [cytosol] + Phosphatidylglycerol (dioctadecanoyl, n-C18:0) [periplasm] + Phosphate [cytosol] | several | - | k141_25_6 | -
Phosphatidylglycerol transport via ABC system (n-C18:1, periplasm) | ATP [cytosol] + H2O [cytosol] + Phosphatidylglycerol (dioctadec-11-enoyl, n-C18:1) [cytosol] => ADP [cytosol] + H+ [cytosol] + Phosphatidylglycerol (dioctadec-11-enoyl, n-C18:1) [periplasm] + Phosphate [cytosol] | several | - | k141_25_6 | -
Phosphatidylglycerophosphate transport via ABC system (n-C12:0, periplasm) | ATP [cytosol] + H2O [cytosol] + Phosphatidylglycerophosphate (didodecanoyl, n-C12:0) [cytosol] => ADP [cytosol] + H+ [cytosol] + Phosphatidylglycerophosphate (didodecanoyl, n-C12:0) [periplasm] + Phosphate [cytosol] | several | - | k141_25_6 | -
Phosphatidylglycerophosphate transport via ABC system (n-C14:0, periplasm) | ATP [cytosol] + H2O [cytosol] + Phosphatidylglycerophosphate (ditetradecanoyl, n-C14:0) [cytosol] => ADP [cytosol] + H+ [cytosol] + Phosphatidylglycerophosphate (ditetradecanoyl, n-C14:0) [periplasm] + Phosphate [cytosol] | several | - | k141_25_6 | -